GCF_012317185.1 (pascalaldo/bigg_models_data): Citric Acid Cycle
Organism: an organism or community that the file does not name
8 reactions and 6 genes.
The model file names no subsystems; reactions are grouped by the subsystem or pathway that their identifiers have in BiGG, VMH, KEGG or MetaCyc, so a group may be only a fragment of its pathway.

1. Oxoglutarate dehydrogenase (dihydrolipoamide S-succinyltransferase) (AKGDb), EC 2.3.1.61
   CoA + S Succinyldihydrolipoamide => Dihydrolipoamide + Succinyl-CoA  (cytosol)

2. Fumarase (FUM), EC 4.2.1.2
   Fumarate + H2O <=> L-Malate  (cytosol)
   Genes: CLOINNGCF_012317185_07235

3. Malate dehydrogenase (MDH), EC 1.1.1.299, 1.1.1.37
   L-Malate + NAD+ <=> H+ + NADH + Oxaloacetate  (cytosol)
   Genes: CLOINNGCF_012317185_21375

4. Citrate synthase (CS), EC 2.3.3.1, 2.3.3.16, 2.3.3.3
   Acetyl-CoA + H2O + Oxaloacetate => Citrate + CoA + H+  (cytosol)
   Genes: CLOINNGCF_012317185_15565 or CLOINNGCF_012317185_22495

5. Aconitate hydratase (ACONT), EC 4.2.1.3
   Citrate <=> Isocitrate  (cytosol)
   Genes: CLOINNGCF_012317185_15570

6. Aconitase (half-reaction B, Isocitrate hydro-lyase) (ACONTb), EC 4.2.1.3
   Cis-Aconitate + H2O <=> Isocitrate  (cytosol)
   Genes: CLOINNGCF_012317185_15570

7. Isocitrate dehydrogenase (NADP) (ICDHyr), EC 1.1.1.42
   Isocitrate + NADP+ <=> 2-Oxoglutarate + CO2 + NADPH  (cytosol)
   Genes: CLOINNGCF_012317185_15560

8. Aconitase (half-reaction A, Citrate hydro-lyase) (ACONTa), EC 4.2.1.3
   Citrate <=> Cis-Aconitate + H2O  (cytosol)
   Genes: CLOINNGCF_012317185_15570